One subsystem of ecModel_batch (SysBioChalmers/workshops), a genome-scale metabolic model of Saccharomyces cerevisiae S288C: 19 reactions and 11 genes.

- 2-hexaprenyl-6-methoxyphenol [mitochondrion] + oxygen [mitochondrion] + 2.8144e-07 prot_O13525 [cytoplasm] + 2.8144e-07 prot_P27680 [cytoplasm] + 2.8144e-07 prot_P27697 [cytoplasm] + 2.8144e-07 prot_P41735 [cytoplasm] + 2.8144e-07 prot_P49017 [cytoplasm] + 2.8144e-07 prot_P53318 [cytoplasm] + 2.8144e-07 prot_Q05779 [cytoplasm] => 2-hexaprenyl-6-methoxy-1,4-benzoquinone [mitochondrion] + H2O [mitochondrion]. 2-hexaprenyl-6-methoxyphenol monooxygenase (No1), encoded by COQ4 [YDR204W] and COQ8 [YGL119W] and COQ6 [YGR255C] and COQ9 [YLR201C] and COQ5 [YML110C] and COQ3 [YOL096C] and CAT5 [YOR125C].
- 2-hexaprenyl-6-methoxy-1,4-benzoquinone [mitochondrion] + S-adenosyl-L-methionine [mitochondrion] + 3.9683e-05 prot_O13525 [cytoplasm] + 3.9683e-05 prot_P27680 [cytoplasm] + 3.9683e-05 prot_P27697 [cytoplasm] + 3.9683e-05 prot_P41735 [cytoplasm] + 3.9683e-05 prot_P49017 [cytoplasm] + 3.9683e-05 prot_P53318 [cytoplasm] + 3.9683e-05 prot_Q05779 [cytoplasm] => 2-hexaprenyl-6-methoxy-3-methyl-1,4-benzoquinone [mitochondrion] + H+ [mitochondrion] + S-adenosyl-L-homocysteine [mitochondrion]. 2-hexaprenyl-6-methoxy-1,4-benzoquinone methyltransferase (No1), encoded by COQ4 [YDR204W] and COQ8 [YGL119W] and COQ6 [YGR255C] and COQ9 [YLR201C] and COQ5 [YML110C] and COQ3 [YOL096C] and CAT5 [YOR125C].
- 2-hexaprenyl-6-methoxy-3-methyl-1,4-benzoquinone [mitochondrion] + H+ [mitochondrion] + NADH [mitochondrion] + oxygen [mitochondrion] + 0.00020425 prot_O13525 [cytoplasm] + 0.00020425 prot_P27680 [cytoplasm] + 0.00020425 prot_P27697 [cytoplasm] + 0.00020425 prot_P41735 [cytoplasm] + 0.00020425 prot_P49017 [cytoplasm] + 0.00020425 prot_P53318 [cytoplasm] + 0.00020425 prot_Q05779 [cytoplasm] => 2-hexaprenyl-5-hydroxy-6-methoxy-3-methyl-1,4-benzoquinone [mitochondrion] + H2O [mitochondrion] + NAD [mitochondrion]. quinone oxidoreductase (No1), encoded by COQ4 [YDR204W] and COQ8 [YGL119W] and COQ6 [YGR255C] and COQ9 [YLR201C] and COQ5 [YML110C] and COQ3 [YOL096C] and CAT5 [YOR125C].
- 2-hexaprenyl-5-hydroxy-6-methoxy-3-methyl-1,4-benzoquinone [mitochondrion] + H+ [mitochondrion] + S-adenosyl-L-methionine [mitochondrion] + 3.9683e-05 prot_O13525 [cytoplasm] + 3.9683e-05 prot_P27680 [cytoplasm] + 3.9683e-05 prot_P27697 [cytoplasm] + 3.9683e-05 prot_P41735 [cytoplasm] + 3.9683e-05 prot_P49017 [cytoplasm] + 3.9683e-05 prot_P53318 [cytoplasm] + 3.9683e-05 prot_Q05779 [cytoplasm] => S-adenosyl-L-homocysteine [mitochondrion] + ubiquinol-6 [mitochondrion]. hexaprenyldihydroxybenzoate methyltransferase (No1), encoded by COQ4 [YDR204W] and COQ8 [YGL119W] and COQ6 [YGR255C] and COQ9 [YLR201C] and COQ5 [YML110C] and COQ3 [YOL096C] and CAT5 [YOR125C].
- 4-hydroxybenzoate [mitochondrion] + hexaprenyl diphosphate [mitochondrion] + 0.036619 prot_P32378 [cytoplasm] => 3-hexaprenyl-4-hydroxybenzoic acid [mitochondrion] + diphosphate [mitochondrion]. hydroxybenzoate octaprenyltransferase (No1), encoded by COQ2 [YNR041C].
- 3-hexaprenyl-4,5-dihydroxybenzoic acid [mitochondrion] + S-adenosyl-L-methionine [mitochondrion] + 3.9683e-05 prot_O13525 [cytoplasm] + 3.9683e-05 prot_P27680 [cytoplasm] + 3.9683e-05 prot_P27697 [cytoplasm] + 3.9683e-05 prot_P41735 [cytoplasm] + 3.9683e-05 prot_P49017 [cytoplasm] + 3.9683e-05 prot_P53318 [cytoplasm] + 3.9683e-05 prot_Q05779 [cytoplasm] => 3-hexaprenyl-4-hydroxy-5-methoxybenzoic acid [mitochondrion] + H+ [mitochondrion] + S-adenosyl-L-homocysteine [mitochondrion]. S-adenosyl-L-methionine:3-hexaprenyl-4,5-dihydroxylate O-methyltransferase (No1), encoded by COQ4 [YDR204W] and COQ8 [YGL119W] and COQ6 [YGR255C] and COQ9 [YLR201C] and COQ5 [YML110C] and COQ3 [YOL096C] and CAT5 [YOR125C].
- 2-oxoadipic acid + L-glutamate => pmet_r_0018 in the cytoplasm. 2-aminoadipate transaminase (arm), encoded by YER152C or ARO8 [YGL202W] or BNA3 [YJL060W].
- pmet_r_0018 + 1.8038e-07 prot_P10356 => 2-oxoglutarate + L-2-aminoadipate in the cytoplasm. 2-aminoadipate transaminase (No1), encoded by YER152C.
- 2-oxoglutarate + L-phenylalanine + 2.3148e-07 prot_P53090 => keto-phenylpyruvate + L-glutamate in the cytoplasm. phenylalanine transaminase (No1), encoded by ARO8 [YGL202W].
- keto-phenylpyruvate + L-glutamate + 2.3148e-07 prot_P53090 => 2-oxoglutarate + L-phenylalanine in the cytoplasm. phenylalanine transaminase (reversible) (No1), encoded by ARO8 [YGL202W].
- 2-oxoglutarate + L-tryptophan + 7.9365e-07 prot_P53090 => indole-3-pyruvate + L-glutamate in the cytoplasm. tryptophan transaminase (No1), encoded by ARO8 [YGL202W].
- 3-(4-hydroxyphenyl)pyruvate + L-glutamate + 2.3148e-07 prot_P53090 => 2-oxoglutarate + L-tyrosine in the cytoplasm. tyrosine transaminase (No1), encoded by ARO8 [YGL202W].
- 2-oxoglutarate + L-2-aminoadipate => pmet_r_0018_REV in the cytoplasm. 2-aminoadipate transaminase (reversible) (arm), encoded by YER152C or ARO8 [YGL202W] or BNA3 [YJL060W].
- 9.992e-07 prot_P10356 + pmet_r_0018_REV => 2-oxoadipic acid + L-glutamate in the cytoplasm. 2-aminoadipate transaminase (reversible) (No1), encoded by YER152C.
- 9.992e-07 prot_P53090 + pmet_r_0018_REV => 2-oxoadipic acid + L-glutamate in the cytoplasm. 2-aminoadipate transaminase (reversible) (No2), encoded by ARO8 [YGL202W].
- 3.6216e-05 prot_P47039 + pmet_r_0018_REV => 2-oxoadipic acid + L-glutamate in the cytoplasm. 2-aminoadipate transaminase (reversible) (No3), encoded by BNA3 [YJL060W].
- 2-oxoglutarate + L-tyrosine + 5.5556e-07 prot_P53090 => 3-(4-hydroxyphenyl)pyruvate + L-glutamate in the cytoplasm. tyrosine transaminase (reversible) (No1), encoded by ARO8 [YGL202W].
- pmet_r_0018 + 2.3148e-07 prot_P53090 => 2-oxoglutarate + L-2-aminoadipate in the cytoplasm. 2-aminoadipate transaminase (No2), encoded by ARO8 [YGL202W].
- pmet_r_0018 + 1.8038e-07 prot_P47039 => 2-oxoglutarate + L-2-aminoadipate in the cytoplasm. 2-aminoadipate transaminase (No3), encoded by BNA3 [YJL060W].

Genes: YER152C, ARO8, BNA3, COQ4, COQ8, COQ6, COQ9, COQ5, COQ3, CAT5, COQ2

Subsystem: Ubiquinone and other terpenoid-quinone biosynthesis